378_genome (pavan-kumar-s/community_modelling): lotaustralin degradation
Organism: an organism or community that the file does not name
15 reactions and 3 genes.

- H2O + CELB => 2 beta-D-Glucose in the cytosol. cellobiose glucohydrolase (EC 3.2.1.21), encoded by NODE_1_1714677_1712410 or NODE_2_818824_821082 or NODE_2_821145_823337.
- H2O + CELB => 2 D-Glucose in the cytosol. cellobiose glucohydrolase (EC 3.2.1.21), encoded by NODE_1_1714677_1712410 or NODE_2_818824_821082 or NODE_2_821145_823337.
- H2O + alpha-Methyl-D-glucoside <=> D-Glucose + Methanol in the cytosol. beta-glucosidase (methyl-alpha-D-glucoside) (EC 3.2.1.21), encoded by NODE_1_1714677_1712410 or NODE_2_818824_821082 or NODE_2_821145_823337.
- H2O + beta-Methylglucoside <=> D-Glucose + Methanol in the cytosol. beta-glucosidase (EC 3.2.1.21), encoded by NODE_1_1714677_1712410 or NODE_2_818824_821082 or NODE_2_821145_823337.
- H2O + beta-D-Glucosyl-2-coumarinate => D-Glucose + 2-Coumarinate in the cytosol. beta-D-Glucosyl-2-coumarinate glucohydrolase (EC 3.2.1.21), encoded by NODE_1_1714677_1712410 or NODE_2_818824_821082 or NODE_2_821145_823337.
- H2O + D-Glucoside => D-Glucose + ROH in the cytosol. D-Glucoside glucohydrolase (EC 3.2.1.21), encoded by NODE_1_1714677_1712410 or NODE_2_818824_821082 or NODE_2_821145_823337.
- H2O + Cyanoglycoside => D-Glucose + Cyanohydrin in the cytosol. Cyanoglycoside glucohydrolase (EC 3.2.1.21), encoded by NODE_1_1714677_1712410 or NODE_2_818824_821082 or NODE_2_821145_823337.
- H2O + beta-Cellobiose => 2 beta-D-Glucose in the cytosol. cellobiose glucohydrolase (EC 3.2.1.21), encoded by NODE_1_1714677_1712410 or NODE_2_818824_821082 or NODE_2_821145_823337.
- H2O + alpha-Cellobiose => 2 ALPHA-D-GLUCOSE in the cytosol. cellobiose glucohydrolase (EC 3.2.1.21), encoded by NODE_1_1714677_1712410 or NODE_2_818824_821082 or NODE_2_821145_823337.
- H2O + Cyanoglycoside => beta-D-Glucose + Cyanohydrin in the cytosol. Cyanoglycoside glucohydrolase (EC 3.2.1.21), encoded by NODE_1_1714677_1712410 or NODE_2_818824_821082 or NODE_2_821145_823337.
- H2O + Cyanoglycoside => Cyanohydrin + ALPHA-D-GLUCOSE in the cytosol. Cyanoglycoside glucohydrolase (EC 3.2.1.21), encoded by NODE_1_1714677_1712410 or NODE_2_818824_821082 or NODE_2_821145_823337.
- H2O + beta-D-Glucosyl-2-coumarinate => beta-D-Glucose + 2-Coumarinate in the cytosol. beta-D-Glucosyl-2-coumarinate glucohydrolase (EC 3.2.1.21), encoded by NODE_1_1714677_1712410 or NODE_2_818824_821082 or NODE_2_821145_823337.
- H2O + beta-D-Glucosyl-2-coumarinate => 2-Coumarinate + ALPHA-D-GLUCOSE in the cytosol. beta-D-Glucosyl-2-coumarinate glucohydrolase (EC 3.2.1.21), encoded by NODE_1_1714677_1712410 or NODE_2_818824_821082 or NODE_2_821145_823337.
- H2O + Cellulose => beta-D-Glucose in the cytosol. 1,4-beta-D-Glucan glucohydrolase (EC 3.2.1.21), encoded by NODE_1_1714677_1712410 or NODE_2_818824_821082 or NODE_2_821145_823337.
- 499 H2O + Cellulose-e0 => 500 D-Glucose in the extracellular space. Extracellular cellulose degradation (EC 3.2.1.21), encoded by NODE_1_1714677_1712410 or NODE_2_818824_821082 or NODE_2_821145_823337.

Genes: NODE_1_1714677_1712410, NODE_2_818824_821082, NODE_2_821145_823337